One subsystem of 483.52 (emmamglass/PATHGENN), a genome-scale metabolic model of Neisseria cinerea: 3 reactions and 2 genes.
The model file names no subsystems; reactions are grouped by the subsystem or pathway that their identifiers have in BiGG, VMH, KEGG or MetaCyc, so a group may be only a fragment of its pathway.
Identifiers like rsy:RSUY_05230 are KEGG genes, often of other species, which seem to stand in for this genome's matching genes.

- phosphoribulosylformimino-AICAR-phosphate + L-Glutamine -> D-erythro-imidazol-glycerol-phosphate + L-Glutamate + H+ + AICAR in the cytosol. GLUTAMIDOTRANS-RXN (EC 2.4.2.-, 4.1.3.-, 4.3.2.10), encoded by rsy:RSUY_05230.
- Phosphoribosyl-ATP + H2O -> Phosphoribosyl-AMP + PPi + 2 H+ in the cytosol. Phosphoribosyl-Atp Pyrophosphatase (EC 3.6.1.31), encoded by vff:VITFI_CDS0187.
- H2O + Phosphoribosyl-AMP <-> phosphoribosylformiminoaicar-phosphate in the cytosol. 1-(5-phospho-D-ribosyl)-AMP 1,6-hydrolase (EC 3.5.4.19), encoded by vff:VITFI_CDS0187.

Subsystem: Histidine metabolism